Path2Models BMID000000142195: Streptomycin biosynthesis
Organism: Rickettsia prowazekii (strain Rp22)
2 reactions and 2 genes.
The model assigns no subsystems; reactions are grouped by the KEGG pathway of their KEGG reaction, so a group may be only a fragment of its pathway. Arrows are two-way because the pipeline did not curate directions.

- H2O + 1D-myo-inositol 3-phosphate(2-) ⇌ myo-inositol + phosphate in the intracellular. 1D-myo-Inositol 3-phosphate phosphohydrolase (EC 3.1.3.25), encoded by rpr22_CDS233.
- H(+) + dTDP-4-dehydro-6-deoxy-L-mannose(2-) + NADPH ⇌ NADP(+) + dTDP-6-deoxy-beta-L-mannose in the intracellular. dTDP-6-deoxy-L-talose:NADP+ 4-oxidoreductase (EC 1.1.1.133, 1.1.1.134), encoded by rpr22_CDS325.